Gut microbiome atlas model msp_1217: Terpenoid backbone biosynthesis
Organism: Eggerthella sp. CAG:1427 (metagenomic species pangenome msp_1217)
16 reactions.
The model file names no subsystems; reactions are grouped by the subsystem or pathway that their identifiers have in BiGG, VMH, KEGG or MetaCyc, so a group may be only a fragment of its pathway.

- 2 NADP + CoA + Mevalonic acid ⇌ 2 NADPH + 2 H+ + HMG-CoA in the cytosol. (R)-Mevalonate:NADP+ oxidoreductase (CoA acylating) (EC 1.1.1.34), no gene assigned.
- ATP + 5-phosphomevalonate ⇌ ADP + 5-diphosphomevalonate in the cytosol. ATP:(R)-5-phosphomevalonate phosphotransferase (EC 2.7.4.2), no gene assigned.
- ATP + 5-diphosphomevalonate → ADP + Phosphate + CO2 + Isopentenyldiphosphate in the cytosol. ATP:(R)-5-diphosphomevalonate carboxy-lyase (dehydrating) (EC 4.1.1.33), no gene assigned.
- Isopentenyldiphosphate ⇌ DMAPP in the cytosol. Isopentenyl-diphosphate delta3-delta2-isomerase (EC 5.3.3.2), no gene assigned.
- Isopentenyldiphosphate + DMAPP → PPi + Geranyldiphosphate in the cytosol. Dimethylallyl-diphosphate:isopentenyl-diphosphate (EC 2.5.1.1, 2.5.1.10, 2.5.1.29), no gene assigned.
- Isopentenyldiphosphate + Geranyldiphosphate → PPi + Farnesyldiphosphate in the cytosol. Geranyl-diphosphate:isopentenyl-diphosphate geranyltrans-transferase (EC 2.5.1.1, 2.5.1.10, 2.5.1.29), no gene assigned.
- Isopentenyldiphosphate + Farnesyldiphosphate → PPi + Geranylgeranyl diphosphate in the cytosol. trans,trans-Farnesyl-diphosphate:isopentenyl-diphosphate (EC 2.5.1.29), no gene assigned.
- 7 Isopentenyldiphosphate + Farnesyldiphosphate → 7 PPi + all trans Decaprenyl diphosphate in the cytosol. decaprenyl synthase (EC 2.5.1.91), no gene assigned.
- 7 Isopentenyldiphosphate + trans,trans,cis-Geranylgeranyl diphosphate → 7 PPi + Bactoprenyl diphosphate in the cytosol. di-trans,poly-cis-Decaprenyl-diphosphate:isopentenyl-diphosphate (EC 2.5.1.31), no gene assigned.
- CTP + 2-C-methyl-D-erythritol4-phosphate ⇌ PPi + 4--cytidine5-diphospho-2-C-methyl-D-erythritol in the cytosol. CTP: 2-C-Methyl-D-erythritol 4-phosphate cytidylyltransferase (EC 2.7.7.60), no gene assigned.
- ATP + 4--cytidine5-diphospho-2-C-methyl-D-erythritol ⇌ ADP + 2-phospho-4--cytidine5-diphospho-2-C-methyl-D-erythritol in the cytosol. ATP: 4-(Cytidine 5'-diphospho)-2-C-methyl-D-erythritol (EC 2.7.1.148), no gene assigned.
- CMP + 2-C-methyl-D-erythritol2-4-cyclodiphosphate → 2-phospho-4--cytidine5-diphospho-2-C-methyl-D-erythritol in the cytosol. 2-Phospho-4-(cytidine 5'-diphospho)-2-C-methyl-D-erythritol (EC 4.6.1.12), no gene assigned.
- NADP + 2-C-methyl-D-erythritol4-phosphate ⇌ NADPH + H+ + 1-deoxy-D-xylulose5-phosphate in the cytosol. 1-Deoxy-D-xylulose-5-phosphate isomeroreductase (EC 1.1.1.267), no gene assigned.
- 2-C-methyl-D-erythritol2-4-cyclodiphosphate + 2 Reducedferredoxin ⇌ H2O + 1-Hydroxy-2-methyl-2-butenyl 4-diphosphate + 2 Oxidizedferredoxin in the cytosol. (E)-4-hydroxy-3-methylbut-2-en-1-yl-diphosphate:oxidized ferredoxinoxidoreductase (hydrating) (EC 1.17.7.1), no gene assigned.
- NADPH + H+ + 1-Hydroxy-2-methyl-2-butenyl 4-diphosphate → H2O + NADP + Isopentenyldiphosphate in the cytosol. isopentenyl-diphosphate:NAD(P)+ oxidoreductase (EC 1.17.1.2), no gene assigned.
- NADH + H+ + 1-Hydroxy-2-methyl-2-butenyl 4-diphosphate → H2O + NAD + DMAPP in the cytosol. 1-hydroxy-2-methyl-2-(E)-butenyl 4-diphosphate reductase (dmpp) (EC 1.17.1.2), no gene assigned.